AGORA2 Acinetobacter baumannii ABNIH18: Others
Organism: Acinetobacter baumannii ABNIH18
4 reactions and 8 genes.

reaction | equation | compartment | EC | gene rule | PMID
MALDC: Malonate decarboxylase | Malonate + H+ -> Acetate + CO2 | cytosol | 4.1.1.89 | ABNIH18_RS29825 and unknown genes and ABNIH18_RS29830 and ABNIH18_RS29810 and unknown gene and ABNIH18_RS29820 | -
PRODTHLOX: NADPH protein-disulfide oxidoreductase | NADP+ + Protein dithiol <-> H+ + NADPH + Protein disulfide | cytosol | - | ABNIH18_RS26365 | -
TCBO: Tricarballylate oxidase | Ubiquinone-8 + Tricarballylate -> cis-Aconitate + Ubiquinol-8 | cytosol | - | ABNIH18_RS29990 and ABNIH18_RS29985 | -
TRDOXOX: Peptide-methionine thioredoxin-disulfide S-oxidoreductase | H2O + Peptide-L-methionine + Oxidized thioredoxin <-> Peptide-L-methionine (R)-S-oxide + Reduced thioredoxin | cytosol | - | ABNIH18_RS33015 | -